# Cardiolipin Biosynthesis CL(18:1(9Z)/18:1(9Z)/18:2(9Z,12Z)/16:1(9Z)) (SMP0029048, PW029925)

Organism: Homo sapiens
Category: Metabolic

## Reactions
1. NADH + Dihydroxyacetone phosphate + Hydrogen Ion => NAD + Glycerol 3-phosphate; enzyme: Glycerol-3-phosphate dehydrogenase [NAD(+)], cytoplasmic (GPD1)
2. Oleoyl-CoA + Glycerol 3-phosphate => Coenzyme A + LPA(18:1(9Z)/0:0); enzyme: Glycerol-3-phosphate acyltransferase 1, mitochondrial (GPAM)
3. LPA(18:1(9Z)/0:0) + Oleoyl-CoA => Coenzyme A + PA(18:1(9Z)/18:1(9Z)); enzyme: 1-acyl-sn-glycerol-3-phosphate acyltransferase epsilon (AGPAT5)
4. Cytidine triphosphate + PA(18:1(9Z)/18:1(9Z)) => CDP-DG(18:1(9Z)/18:1(9Z)) + Pyrophosphate; enzyme: Phosphatidate cytidylyltransferase 2 (CDS2); EC 2.7.7.41
5. CDP-DG(18:1(9Z)/18:1(9Z)) + Glycerol 3-phosphate => Cytidine monophosphate + PGP(18:1(9Z)/18:1(9Z)); enzyme: CDP-diacylglycerol--glycerol-3-phosphate 3-phosphatidyltransferase, mitochondrial (PGS1); EC 2.7.8.5
6. Water + PGP(18:1(9Z)/18:1(9Z)) => PG(18:1(9Z)/18:1(9Z)) + Phosphate; enzyme: Phosphatidylglycerophosphatase and protein-tyrosine phosphatase 1 (PTPMT1)
7. PG(18:1(9Z)/18:1(9Z)) + CDP-DG(18:2(9Z,12Z)/16:1(9Z)) => Cytidine monophosphate + CL(18:1(9Z)/18:1(9Z)/18:2(9Z,12Z)/16:1(9Z)); enzyme: Cardiolipin synthase (CRLS1)

## Linked pathways
Glycolysis via Dihydroxyacetone phosphate

## Proteins
Phosphatidate cytidylyltransferase 2 (CDS2, O95674); Cardiolipin synthase (CRLS1, Q9UJA2); CDP-diacylglycerol--glycerol-3-phosphate 3-phosphatidyltransferase, mitochondrial (PGS1, Q32NB8); Glycerol-3-phosphate acyltransferase 1, mitochondrial (GPAM, Q9HCL2); Glycerol-3-phosphate dehydrogenase [NAD(+)], cytoplasmic (GPD1, P21695); Phosphatidylglycerophosphatase and protein-tyrosine phosphatase 1 (PTPMT1, Q8WUK0); 1-acyl-sn-glycerol-3-phosphate acyltransferase epsilon (AGPAT5, Q9NUQ2)

## Metabolites
CDP-DG(18:1(9Z)/18:1(9Z)); CDP-DG(18:2(9Z,12Z)/16:1(9Z)); CL(18:1(9Z)/18:1(9Z)/18:2(9Z,12Z)/16:1(9Z)); Coenzyme A; Cytidine monophosphate; Cytidine triphosphate; Dihydroxyacetone phosphate; Glycerol 3-phosphate; Hydrogen Ion; LPA(18:1(9Z)/0:0); NAD; NADH; Oleoyl-CoA; PA(18:1(9Z)/18:1(9Z)); PG(18:1(9Z)/18:1(9Z)); PGP(18:1(9Z)/18:1(9Z)); Phosphate; Pyrophosphate; Water

## Description
Cardiolipin (CL) is an important component of the inner mitochondrial membrane where it constitutes about 20% of the total lipid composition. It is essential for the optimal function of numerous enzymes that are involved in mitochondrial energy metabolism. (Wikipedia) Cardiolipin biosynthesis occurs mainly in the mitochondria, but there also exists an alternative synthesis route for CDP-diacylglycerol that takes place in the endoplasmic reticulum. This second route may supplement this pathway. All membrane-localized enzymes are coloured dark green in the image. First, dihydroxyacetone phosphate (or glycerone phosphate) from glycolysis is used by the cytosolic enzyme glycerol-3-phosphate dehydrogenase [NAD(+)] to synthesize sn-glycerol 3-phosphate. Second, the mitochondrial outer membrane enzyme glycerol-3-phosphate acyltransferase esterifies an acyl-group to the sn-1 position of sn-glycerol 3-phosphate to form 1-acyl-sn-glycerol 3-phosphate (lysophosphatidic acid or LPA). Third, the enzyme 1-acyl-sn-glycerol-3-phosphate acyltransferase converts LPA into phosphatidic acid (PA or 1,2-diacyl-sn-glycerol 3-phosphate) by esterifying an acyl-group to the sn-2 position of the glycerol backbone. PA is then transferred to the inner mitochondrial membrane to continue cardiolipin synthesis. Fourth, magnesium-dependent phosphatidate cytidylyltransferase catalyzes the conversion of PA into CDP-diacylglycerol. Fifth, CDP-diacylglycerol--glycerol-3-phosphate 3-phosphatidyltransferase synthesizes phosphatidylglycerophosphate (PGP). Sixth, phosphatidylglycerophosphatase and protein-tyrosine phosphatase dephosphorylates PGP to form phosphatidylglycerol (PG). Last, cardiolipin synthase catalyzes the synthesis of cardiolipin by transferring a phosphatidyl group from a second CDP-diacylglycerol to PG. It requires a divalent metal cation cofactor.

## References
PMID 16678169, PMID 21173190, PMID 22409430, PMID 18238778, PMID 16460752, PMID 24549054, PMID 7772607, PMID 14702039, PMID 17974005